One subsystem of 1912855.5 (emmamglass/ProbioticsAndWomensHealth), a genome-scale metabolic model of Faecalimonas umbilicata: 7 reactions and 18 genes.
The model file names no subsystems; reactions are grouped by the subsystem or pathway that their identifiers have in BiGG, VMH, KEGG or MetaCyc, so a group may be only a fragment of its pathway.
The model names genes by KEGG entries, such as phs:C2L64_03465. These are probably homologs, not this organism's own genes.

1. Hexokinase, EC 2.7.1.1, 2.7.1.2
   ATP + D-Glucose ⇌ D-glucose-6-phosphate + ADP + H+  (cytosol)
   Genes: phs:C2L64_03465 or rgn:RGna_05755 or sui:SSUJS14_0202 or bpro:PMF13cell1_04845 or bce:BC0441 or myl:C3E77_01360 or pbh:AAW51_3022

2. Myo-Inositol-1(Or 4)-Monophosphatase, EC 3.1.3.25
   Inositol 3-phosphate + H2O → Phosphate + L-Inositol  (cytosol)
   Genes: byl:A4V09_18865

3. myo-Inositol:NAD+ 2-oxidoreductase, EC 1.1.1.18
   NAD + L-Inositol ⇌ 2-Inosose + NADH + H+  (cytosol)
   Genes: bpro:PMF13cell1_02177 or ocn:CUC15_16785 or bagr:BA6348_20345 or kle:AO703_18125

4. Dttp:Alpha-D-Glucose-1-Phosphate Thymidylyltransferase, EC 2.7.7.24
   Glucose-1-phosphate + TTP ⇌ dTDPglucose + PPi  (cytosol)
   Genes: xyl:ET495_09035 or rim:ROI_04440

5. Dtdp-Glucose 4,6-Dehydratase, EC 4.2.1.46
   dTDPglucose → H2O + dTDP-4-oxo-6-deoxy-D-glucose  (cytosol)
   Genes: rgn:RGna_17560 or fnu:FN1299

6. dTDP-4-dehydro-6-deoxy-D-glucose 3,5-epimerase, EC 5.1.3.13
   dTDP-4-oxo-6-deoxy-D-glucose ⇌ dTDP-4-oxo-L-rhamnose  (cytosol)
   Genes: rgn:RGna_17570

7. Dtdp-4-Dehydrorhamnose Reductase, EC 1.1.1.133
   dTDP-4-oxo-L-rhamnose + NADPH + H+ ⇌ dTDP-rhamnose + NADP  (cytosol)
   Genes: arf:AR1Y2_3462

Subsystem: Streptomycin biosynthesis